One subsystem of AGORA2 Escherichia coli KTE180, a genome-scale metabolic model of Escherichia coli KTE180, version 2.01: 9 reactions and 11 genes.

- Fe2+ + Protoporphyrin -> 2 H+ + Protoheme in the cytosol. Ferrochelatase, Cytosol, encoded by WKY_RS21590.
- Farnesyl diphosphate + H2O + Protoheme -> Heme O + Diphosphate in the cytosol. Heme O synthase (EC 2.5.1.-), encoded by WKY_RS21820.
- L-Glutamate 1-semialdehyde <-> 5-Amino-4-oxopentanoate in the cytosol. glutamate-1-semialdehyde aminotransferase (EC 5.4.3.8), encoded by WKY_RS23395.
- 2 5-Amino-4-oxopentanoate -> 2 H2O + H+ + Porphobilinogen in the cytosol. Porphobilinogen Synthase (EC 4.2.1.24), encoded by WKY_RS22090.
- H2O + 4 Porphobilinogen -> Hydroxymethylbilane + 4 Ammonium in the cytosol. Hydroxymethylbilane Synthase (EC 2.5.1.61, 4.3.1.8), encoded by WKY_RS04260.
- Hydroxymethylbilane -> H2O + Uroporphyrinogen III in the cytosol. Uroporphyrinogen-Iii Synthase (EC 4.2.1.75), encoded by (WP_000026059.1 or WKY_RS04265) or (WKY_RS22280 or WP_001275885.1).
- 4 H+ + Uroporphyrinogen III -> 4 CO2 + Coproporphyrinogen III in the cytosol. Uroporphyrinogen Decarboxylase (Uroporphyrinogen Iii) (EC 4.1.1.37), encoded by WKY_RS03200.
- Coproporphyrinogen III + 2 H+ + O2 -> 2 CO2 + 2 H2O + Protoporphyrinogen IX in the cytosol. Coproporphyrinogen Oxidase (O2 Required) (EC 1.3.3.3), encoded by WKY_RS11290.
- UroporphyrinogenI + 4 H+ -> 4 CO2 + Coproporphyrinogen I in the cytosol. uroporphyrinogen decarboxylase (uroporphyrinogen I) (EC 4.1.1.37), encoded by WKY_RS03200.

Subsystem: Heme synthesis